Selenocompound metabolism in an organism or community that the file does not name
Subsystem of iGEL601 (margu2/iGEL604-GEM), a genome-scale metabolic model of an organism or community that the file does not name. It holds 9 reactions and 8 genes.
The model file names no subsystems; reactions are grouped by the subsystem or pathway that their identifiers have in BiGG, VMH, KEGG or MetaCyc, so a group may be only a fragment of its pathway.

1. hydrogen selenide:NADP+ oxidoreductase
   3 H2O + 3 NADP+ + Hydrogen selenide <-> 3 NADPH + 5 H+ + Selenite
   Genes: IB49_07485

2. ATP:selenate adenylyltransferase
   ATP + 2 H+ + Selenate <-> Diphosphate + Adenylylselenate
   Genes: IB49_12595 or IB49_12600

3. O-phosphorylhomoserine:selenocysteine Se-(3-amino-3-carboxypropyl)transferase;
   L-Selenocysteine + O-Phosphorylhomoserine <-> Orthophosphate + L-Selenocystathionine
   Genes: IB49_04570 or IB49_14655

4. Selenocystathionine L-homocysteine-lyase (deaminating)
   H2O + L-Selenocystathionine -> Ammonia + Pyruvate + H+ + Selenohomocysteine
   Genes: IB49_06650 or IB49_14660

5. Se-methyl-L-selenocysteine methaneselenol-lyase (deaminating; pyruvate-forming)
   H2O + Se-Methyl-L-selenocysteine <-> Ammonia + Pyruvate + Methaneselenol
   Genes: IB49_04570

6. Selenomethionine methanethiol-lyase (deaminating)
   H2O + L-Selenomethionine <-> Ammonia + 2-Oxobutanoate + Methaneselenol
   Genes: IB49_04570

7. methaneselenol:NADP+ oxidoreductase
   2 NADPH + 2 H+ + Methylselenic acid <-> 2 H2O + 2 NADP+ + Methaneselenol
   Genes: IB49_07485

8. 5-methyltetrahydropteroyltri-L-glutamate:L-selenohomocysteine Se-methyltransferase
   5-Methyltetrahydropteroyltri-L-glutamate + Selenohomocysteine <-> Tetrahydropteroyltri-L-glutamate + L-Selenomethionine
   Genes: IB49_13855

9. O4-succinyl-L-homoserine:L-selenocysteine Se-(3-amino-3-carboxypropyl)transferase;
   O-Succinyl-L-homoserine + L-Selenocysteine <-> Succinate + H+ + L-Selenocystathionine
   Genes: IB49_04570 or IB49_14655

Genes: IB49_07485, IB49_04570, IB49_12595, IB49_12600, IB49_06650, IB49_14660, IB49_14655, IB49_13855